Pentose and glucuronate interconversions in Clostridium innocuum 2959
Subsystem of AGORA2 Clostridium innocuum 2959, a genome-scale metabolic model of Clostridium innocuum 2959, version 2.01. It holds 11 reactions and 32 genes.

- D-ribulose 5-phosphate(2-) <-> D-Arabinose 5-phosphate in the cytosol. arabinose-5-phosphate isomerase (EC 5.3.1.13), encoded by g.32468.CDS.30 or g.32468.CDS.1580 or g.32468.CDS.998 or g.32468.CDS.67.
- L-arabinitol + NADP+ <-> L-arabinose + H+ + NADPH in the cytosol. L-arabinitol:NADP oxidoreductase (EC 1.1.1.21), encoded by g.32468.CDS.4836.
- L-arabinose <-> L-Ribulose in the cytosol. L-arabinose isomerase (EC 5.3.1.4), encoded by g.32468.CDS.284 or g.32468.CDS.1667 or g.32468.CDS.4030 or g.32468.CDS.4052 or g.32468.CDS.4295 or g.32468.CDS.2050 or g.32468.CDS.703 or g.32468.CDS.876.
- D-Altronate -> 2-Dehydro-3-deoxy-D-gluconate + H2O in the cytosol. altronate hydrolase (EC 4.2.1.7), encoded by g.32468.CDS.1823.
- D-ribose <-> D-ribulose in the cytosol. D ribose aldose ketose isomerase, encoded by g.32468.CDS.158.
- L-Ribulose 5-phosphate <-> L-Xylulose 5-phosphate in the cytosol. L-ribulose-5-phosphate 3-epimerase (EC 5.1.3.22, 5.-.-.-), encoded by 999413.4.1012_38.peg or 999413.4.1693_38.peg or 999413.4.1694_38.peg or 999413.4.2982_38.peg or 999413.4.551_38.peg or 999413.4.556_38.peg or 999413.4.953_38.peg.
- L-Ribulose 5-phosphate <-> D-xylulose 5-phosphate(2-) in the cytosol. L-ribulose-phosphate 4-epimerase (EC 5.1.3.4), encoded by g.32468.CDS.2236 or g.32468.CDS.1526 or g.32468.CDS.1747 or g.32468.CDS.1397.
- H2O + 2 NAD+ + UDPglucose <-> 3 H+ + 2 NADH + UDP-D-glucuronate in the cytosol. UDPglucoseNAD+ oxidoreductase (EC 1.1.1.22), encoded by g.32468.CDS.4073.
- aldehydo-D-xylose <-> D-xylulose in the cytosol. xylose isomerase (EC 5.3.1.5), encoded by g.32468.CDS.2299 or g.32468.CDS.584 or g.32468.CDS.522 or g.32468.CDS.3287.
- 3-dehydro-L-gulonate + NADP+ <-> (4R,5S)-4,5,6-trihydroxy-2,3-dioxohexanoate + H+ + NADPH in the cytosol. 3-Dehydro-L-gulonate:NAD+ 2-oxidoreductase (EC 1.1.1.130), encoded by g.32468.CDS.280 or g.32468.CDS.280.
- (4R,5S)-4,5,6-trihydroxy-2,3-dioxohexanoate + H+ + NADH -> 3-dehydro-L-gulonate + NAD+ in the cytosol. 2,3 dioxo-L-gulonate reductase (EC 1.1.1.-), encoded by g.32468.CDS.280 or g.32468.CDS.280.

Genes: g.32468.CDS.280, g.32468.CDS.30, g.32468.CDS.1580, g.32468.CDS.998, g.32468.CDS.67, g.32468.CDS.4836, g.32468.CDS.1823, g.32468.CDS.284, g.32468.CDS.1667, g.32468.CDS.4030, g.32468.CDS.4052, g.32468.CDS.4295, g.32468.CDS.2050, g.32468.CDS.703, g.32468.CDS.876, g.32468.CDS.158, 999413.4.1012_38.peg, 999413.4.1693_38.peg, 999413.4.1694_38.peg, 999413.4.2982_38.peg, 999413.4.551_38.peg, 999413.4.556_38.peg, 999413.4.953_38.peg, g.32468.CDS.2236, g.32468.CDS.1526, g.32468.CDS.1747, g.32468.CDS.1397, g.32468.CDS.4073, g.32468.CDS.2299, g.32468.CDS.584, g.32468.CDS.522, g.32468.CDS.3287